EMBL GEMs Kingella denitrificans ATCC 33394: Anaplerotic Reactions
Organism: Kingella denitrificans ATCC 33394
3 reactions and 3 genes.
The model file names no subsystems; reactions are grouped by the subsystem or pathway that their identifiers have in BiGG, VMH, KEGG or MetaCyc, so a group may be only a fragment of its pathway.

- L-Malate + NADP+ => CO2 + NADPH + Pyruvate in the cytosol. Malic enzyme (NADP) (EC 1.1.1.40), encoded by I6I17_RS04805 [WP_003780781_1].
- H2O + Diphosphate => H+ + 2 Phosphate in the cytosol. Inorganic diphosphatase (EC 3.6.1.1), encoded by I6I17_RS04955 [WP_040564114_1] or surE [WP_040564287_1].
- H2O + Inorganic triphosphate => H+ + Phosphate + Diphosphate in the cytosol. Inorganic triphosphatase (EC 3.6.1.25), encoded by surE [WP_040564287_1].

Genes: I6I17_RS04805, I6I17_RS04955, surE